Lactobacillus reuteri strain 111b (Tjmoutinho/Lactobacillus): Fructose and mannose metabolism
Organism: Limosilactobacillus reuteri
7 reactions and 7 genes.
The model file names no subsystems; reactions are grouped by the subsystem or pathway that their identifiers have in BiGG, VMH, KEGG or MetaCyc, so a group may be only a fragment of its pathway.

- NAD + Sorbitol <-> NADH + H+ + D-Fructose in the cytosol. D-Glucitol:NAD+ 2-oxidoreductase (EC 1.1.1.124, 1.1.1.138, 1.1.1.14), encoded by 1598_._333_._peg_._1045.
- ATP + D-Fructose <-> ADP + H+ + D-fructose-1-phosphate in the cytosol. ATP:D-fructose 1-phosphotransferase (EC 2.7.1.3), encoded by 1598_._333_._peg_._1720.
- ATP + D-fructose-1-phosphate <-> ADP + H+ + D-fructose-1,6-bisphosphate in the cytosol. ATP:D-fructose-1-phosphate 6-phosphotransferase (EC 2.7.1.56), encoded by 1598_._333_._peg_._2050.
- D-fructose-1-phosphate <-> Glycerone-phosphate + D-Glyceraldehyde in the cytosol. D-Fructose 1-phosphate D-glyceraldehyde-3-phosphate-lyase (EC 4.1.2.13), encoded by 1598_._333_._peg_._1942.
- L-Rhamnulose 1-phosphate <-> Glycerone-phosphate + L-Lactaldehyde in the cytosol. L-Rhamnulose-1-phosphate lactaldehyde-lyase (EC 4.1.2.19), encoded by 1598_._333_._peg_._514.
- ATP + D-Glyceraldehyde <-> ADP + H+ + Glyceraldehyde3-phosphate in the cytosol. ATP:D-glyceraldehyde 3-phosphotransferase (EC 2.7.1.28), encoded by 1598_._333_._peg_._804.
- D-mannose-6-phosphate <-> D-Mannose1-phosphate in the cytosol. D-Mannose 6-phosphate 1,6-phosphomutase (EC 5.4.2.8), encoded by 1598_._333_._peg_._1880.